Glycolysis / Gluconeogenesis in Lactobacillus delbrueckii subsp. bulgaricus
Subsystem of Lactobacillus delbrueckii subsp. bulgaricus strain CRL871 (Tjmoutinho/Lactobacillus), a genome-scale metabolic model of Lactobacillus delbrueckii subsp. bulgaricus. It holds 17 reactions and 27 genes.
The model file names no subsystems; reactions are grouped by the subsystem or pathway that their identifiers have in BiGG, VMH, KEGG or MetaCyc, so a group may be only a fragment of its pathway.

reaction | equation | compartment | EC | gene rule | PMID
rxn00247_c: ATP:oxaloacetate carboxy-lyase (transphosphorylating;phosphoenolpyruvate-forming) | ATP + Oxaloacetate -> ADP + CO2 + Phosphoenolpyruvate | cytosol | 4.1.1.49 | 1585_._12_._peg_._737 | -
rxn00519_c: ITP:oxaloacetate carboxy-lyase (adding ITP; phosphoenolpyruvate-forming) | Oxaloacetate + ITP <-> CO2 + Phosphoenolpyruvate + IDP | cytosol | 4.1.1.32 | 1585_._12_._peg_._2727 or 1585_._12_._peg_._2728 | -
rxn00148_c: ATP:pyruvate 2-O-phosphotransferase | ATP + Pyruvate <-> ADP + Phosphoenolpyruvate + H+ | cytosol | 2.7.1.40 | 1585_._12_._peg_._153 | -
rxn00459_c: 2-phospho-D-glycerate hydro-lyase (phosphoenolpyruvate-forming) | 2-Phospho-D-glycerate <-> H2O + Phosphoenolpyruvate | cytosol | 4.2.1.11 | 1585_._12_._peg_._1709 or 1585_._12_._peg_._1710 | -
rxn03482_c: Salicin 6-phosphate glucohydrolase | H2O + Salicin-6P -> beta-D-Glucose 6-phosphate + Saligenin | cytosol | 3.2.1.86 | (1585_._12_._peg_._1647 or 1585_._12_._peg_._2349) or (1585_._12_._peg_._1647 or 1585_._12_._peg_._2349) | -
rxn02380_c: beta-D-Glucose 6-phosphate ketol-isomerase | beta-D-Glucose 6-phosphate <-> D-fructose-6-phosphate | cytosol | 5.3.1.9 | 1585_._12_._peg_._603 | -
rxn01169_c: ATP:beta-D-glucose 6-phosphotransferase | ATP + beta-D-Glucose <-> ADP + H+ + beta-D-Glucose 6-phosphate | cytosol | 2.7.1.1, 2.7.1.2 | 1585_._12_._peg_._2815 | -
rxn01977_c: alpha-D-Glucose 6-phosphate ketol-isomerase | D-glucose-6-phosphate <-> beta-D-Glucose 6-phosphate | cytosol | 5.1.3.15, 5.3.1.9 | 1585_._12_._peg_._603 | -
rxn00781_c: D-Glyceraldehyde-3-phosphate:NAD+ oxidoreductase(phosphorylating) | NAD + Phosphate + Glyceraldehyde3-phosphate <-> NADH + H+ + 1,3-Bisphospho-D-glycerate | cytosol | 1.2.1.12, 1.2.1.59 | 1585_._12_._peg_._541 | -
rxn01100_c: ATP:3-phospho-D-glycerate 1-phosphotransferase | ATP + 3-Phosphoglycerate <-> ADP + 1,3-Bisphospho-D-glycerate | cytosol | 2.7.2.3 | 1585_._12_._peg_._542 | -
rxn01216_c: 3-phospho-D-glycerate 1,2-phosphomutase | H+ + 1,3-Bisphospho-D-glycerate <-> DPG | cytosol | 5.4.2.1, 5.4.2.4 | 1585_._12_._peg_._2622 | -
rxn00305_c: GTP:oxaloacetate carboxy-lyase (adding GTP;phosphoenolpyruvate-forming) | Oxaloacetate + GTP -> CO2 + GDP + Phosphoenolpyruvate | cytosol | 4.1.1.32 | 1585_._12_._peg_._2727 or 1585_._12_._peg_._2728 | -
rxn00499_c: (S)-Lactate:NAD+ oxidoreductase | NAD + L-Lactate <-> NADH + Pyruvate + H+ | cytosol | 1.1.1.27 | (1585_._12_._peg_._2814 or 1585_._12_._peg_._888) or (1585_._12_._peg_._2814 or 1585_._12_._peg_._888) | -
rxn00747_c: D-glyceraldehyde-3-phosphate aldose-ketose-isomerase | Glyceraldehyde3-phosphate <-> Glycerone-phosphate | cytosol | 5.3.1.1 | 1585_._12_._peg_._543 | -
rxn03481_c: Arbutin 6-phosphate glucohydrolase | H2O + Arbutin-6P -> Quinol + beta-D-Glucose 6-phosphate | cytosol | 3.2.1.86 | (1585_._12_._peg_._1647 or 1585_._12_._peg_._2349) or (1585_._12_._peg_._1647 or 1585_._12_._peg_._2349) | -
rxn01106_c: 2-Phospho-D-glycerate 2,3-phosphomutase | 2-Phospho-D-glycerate <-> 3-Phosphoglycerate | cytosol | 5.4.2.1, 5.4.2.11, 5.4.2.12 | 1585_._12_._peg_._1358 or 1585_._12_._peg_._212 or 1585_._12_._peg_._253 or 1585_._12_._peg_._2584 or 1585_._12_._peg_._2585 or 1585_._12_._peg_._86 | -
rxn00543_c: Ethanol:NAD+ oxidoreductase | NAD + Ethanol <-> NADH + H+ + Acetaldehyde | cytosol | 1.1.1.1, 1.1.1.71 | (1585_._12_._peg_._2835 or 1585_._12_._peg_._2836 or 1585_._12_._peg_._301 or 1585_._12_._peg_._302 or 1585_._12_._peg_._303) or (1585_._12_._peg_._2835 or 1585_._12_._peg_._2836 or 1585_._12_._peg_._301 or 1585_._12_._peg_._302 or 1585_._12_._peg_._303) | -